A KEGG organism pathway
Organism: Pseudobacillus badius (Prokaryotes > Bacteria > Bacilli > Pseudobacillus) (part 7 of 8)
Projected from a reference pathway through KEGG orthologs, so not all of it need apply to this organism.

## Further reactions
* 2-(alpha-Hydroxypropyl)thiamine diphosphate <=> Enzyme N6-(S-propyldihydrolipoyl)lysine. 2-(alpha-Hydroxypropyl)thiamine diphosphate + Enzyme N6-(lipoyl)lysine <=> Enzyme N6-(S-propyldihydrolipoyl)lysine + Thiamin diphosphate (R10997, EC 1.2.4.4). Catalysed by 2-oxoisovalerate dehydrogenase E1 component subunit alpha: K7T73_12075, pdhA; 2-oxoisovalerate dehydrogenase E1 component subunit beta: K7T73_12070, K7T73_17300, K7T73_17785.
* (S)-3-Methyl-2-oxopentanoic acid <=> L-Isoleucine. L-Isoleucine + NAD+ + H2O <=> (S)-3-Methyl-2-oxopentanoic acid + Ammonia + NADH + H+ (R02196, EC 1.4.1.9). Catalysed by leucine dehydrogenase: bcd.
* (S)-3-Methyl-2-oxopentanoic acid <=> [Dihydrolipoyllysine-residue (2-methylpropanoyl)transferase] S-(2-methylbutanoyl)dihydrolipoyllysine. (S)-3-Methyl-2-oxopentanoic acid + Enzyme N6-(lipoyl)lysine <=> [Dihydrolipoyllysine-residue (2-methylpropanoyl)transferase] S-(2-methylbutanoyl)dihydrolipoyllysine + CO2 (R04225, EC 1.2.4.4). Catalysed by 2-oxoisovalerate dehydrogenase E1 component subunit alpha: K7T73_12075, pdhA; 2-oxoisovalerate dehydrogenase E1 component subunit beta: K7T73_12070, K7T73_17300, K7T73_17785.
* (S)-2-Methylbutanoyl-CoA <=> [Dihydrolipoyllysine-residue (2-methylpropanoyl)transferase] S-(2-methylbutanoyl)dihydrolipoyllysine. (S)-2-Methylbutanoyl-CoA + Enzyme N6-(dihydrolipoyl)lysine <=> CoA + [Dihydrolipoyllysine-residue (2-methylpropanoyl)transferase] S-(2-methylbutanoyl)dihydrolipoyllysine (R03174, EC 2.3.1.168). Catalysed by 2-oxoisovalerate dehydrogenase E2 component (dihydrolipoyl transacylase): K7T73_12065, K7T73_17780.
* D-Fructose <=> D-Fructose 6-phosphate. ATP + D-Fructose <=> ADP + D-Fructose 6-phosphate (R00760, EC 2.7.1.4). Catalysed by fructokinase: K7T73_02585.
* D-Fructose 1-phosphate <=> Glycerone phosphate. D-Fructose 1-phosphate <=> Glycerone phosphate + D-Glyceraldehyde (R02568, EC 4.1.2.13). Catalysed by fructose-bisphosphate aldolase, class II: K7T73_18865.
* CTP <=> CMP. CTP + H2O <=> CMP + Diphosphate (R00515, EC 3.6.1.-). Catalysed by nucleoside triphosphate pyrophosphatase: K7T73_14060.
* Cytidine <=> Uridine. Cytidine + H2O <=> Uridine + Ammonia (R01878, EC 3.5.4.5). Catalysed by cytidine deaminase: K7T73_10615, K7T73_13410.
* Cytidine <=> Cytosine. Cytidine + Orthophosphate <=> Cytosine + alpha-D-Ribose 1-phosphate (R02296, EC 2.4.2.2). Catalysed by pyrimidine-nucleoside phosphorylase: K7T73_11885.
* CMP <=> Cytidine. ATP + Cytidine <=> ADP + CMP (R00513, EC 2.7.1.48). Catalysed by uridine kinase: udk (K7T73_13660).
* CMP <=> Cytidine. UTP + Cytidine <=> UDP + CMP (R00516). Catalysed by uridine kinase: udk.
* CMP <=> Cytidine. GTP + Cytidine <=> GDP + CMP (R00517, EC 2.7.1.48). Catalysed by uridine kinase: udk.
* CMP <=> Cytidine. dATP + Cytidine <=> dADP + CMP (R01548). Catalysed by uridine kinase: udk.
* CMP <=> Cytidine. dGTP + Cytidine <=> dGDP + CMP (R02091). Catalysed by uridine kinase: udk.
* CMP <=> Cytidine. dCTP + Cytidine <=> dCDP + CMP (R02371). Catalysed by uridine kinase: udk.
* CMP <=> Cytidine. dUTP + Cytidine <=> dUDP + CMP (R02372). Catalysed by uridine kinase: udk.
* CDP <=> CMP. ATP + CMP <=> ADP + CDP (R00512, EC 2.7.4.25). Catalysed by CMP/dCMP kinase: cmk (K7T73_11675).
* dUDP <=> dUMP. ATP + dUMP <=> ADP + dUDP (R02098, EC 2.7.4.9). Catalysed by dTMP kinase: tmk.
* dUMP <=> dCMP. dCMP + H2O <=> dUMP + Ammonia (R01663, EC 3.5.4.12). Catalysed by dCMP deaminase: K7T73_13560.
* D-Lysine <=> 6-Amino-2-oxohexanoate. D-Lysine + 2-Oxo acid <=> 6-Amino-2-oxohexanoate + D-Amino acid (R02851, EC 2.6.1.21). Catalysed by D-alanine transaminase: dat.
* D-Serine <=> Pyruvate. D-Serine <=> Pyruvate + Ammonia (R00221, EC 4.3.1.18). Catalysed by D-serine dehydratase: K7T73_09240.
* L-Serine <=> Dehydroalanine. L-Serine <=> Dehydroalanine + H2O (R00590, EC 4.3.1.17). Catalysed by L-serine dehydratase: sdaAB, sdaAA.
* L-Serine <=> 5,10-Methylenetetrahydromethanopterin. L-Serine + 5,6,7,8-Tetrahydromethanopterin <=> 5,10-Methylenetetrahydromethanopterin + Glycine + H2O (R09099, EC 2.1.2.1). Catalysed by glycine hydroxymethyltransferase: K7T73_18785.
* Uroporphyrinogen I <=> Coproporphyrinogen I. Uroporphyrinogen I <=> Coproporphyrinogen I + 4 CO2 (R04972, EC 4.1.1.37). Catalysed by uroporphyrinogen decarboxylase: hemE.
* Heme <=> Heme O. Heme + H2O + trans,trans-Farnesyl diphosphate <=> Heme O + Diphosphate (R07411, EC 2.5.1.141). Catalysed by heme o synthase: cyoE (K7T73_05590), cyoE (K7T73_07650).
* Heme O <=> Heme A. Heme O + H2O + 2 Acceptor <=> Heme A + 2 Reduced acceptor (R07412, EC 1.17.99.9). Catalysed by heme a synthase: K7T73_05585.
* Hydroxyproline <=> L-1-Pyrroline-3-hydroxy-5-carboxylate. Hydroxyproline + NAD+ <=> L-1-Pyrroline-3-hydroxy-5-carboxylate + NADH + H+ (R03291, EC 1.5.1.2). Catalysed by pyrroline-5-carboxylate reductase: proC.
* Hydroxyproline <=> L-1-Pyrroline-3-hydroxy-5-carboxylate. Hydroxyproline + NADP+ <=> L-1-Pyrroline-3-hydroxy-5-carboxylate + NADPH + H+ (R03293, EC 1.5.1.2). Catalysed by pyrroline-5-carboxylate reductase: proC.
* L-Proline <=> D-Proline (R01255, EC 5.1.1.4). Catalysed by proline racemase: K7T73_20670, K7T73_21105, K7T73_21140.
* alpha-D-Ribose 1-phosphate <=> D-Ribose 5-phosphate (R01057, EC 5.4.2.2, 5.4.2.7). Catalysed by phosphoglucomutase: K7T73_20495; phosphopentomutase: deoB (K7T73_11895).
* UMP <=> UTP. UTP + H2O <=> UMP + Diphosphate (R00662, EC 3.6.1.-). Catalysed by nucleoside triphosphate pyrophosphatase: K7T73_14060.
* UMP <=> Uracil. UMP + Diphosphate <=> Uracil + 5-Phospho-alpha-D-ribose 1-diphosphate (R00966, EC 2.4.2.9). Catalysed by uracil phosphoribosyltransferase: upp (K7T73_18780); pyrimidine operon attenuation protein / uracil phosphoribosyltransferase: pyrR (K7T73_05875).
* UMP <=> Uridine. UTP + Uridine <=> UDP + UMP (R00967). Catalysed by uridine kinase: udk.
* UMP <=> Uridine. GTP + Uridine <=> GDP + UMP (R00968, EC 2.7.1.48). Catalysed by uridine kinase: udk.
* UMP <=> Uridine. ITP + Uridine <=> IDP + UMP (R00970). Catalysed by uridine kinase: udk.
* UMP <=> Uridine. dGTP + Uridine <=> dGDP + UMP (R01880). Catalysed by uridine kinase: udk.
* UMP <=> Uridine. dTTP + Uridine <=> dTDP + UMP (R02097). Catalysed by uridine kinase: udk.
* UMP <=> Uridine. dCTP + Uridine <=> dCDP + UMP (R02327). Catalysed by uridine kinase: udk.
* UMP <=> Uridine. dUTP + Uridine <=> dUDP + UMP (R02332). Catalysed by uridine kinase: udk.
* Thiamin diphosphate <=> Thiamin monophosphate. Thiamin diphosphate + H2O <=> Thiamin monophosphate + Orthophosphate (R00615, EC 3.6.1.-). Catalysed by ribosome biogenesis GTPase / thiamine phosphate phosphatase: rsgA.
* Thiamin diphosphate <=> Thiamin triphosphate. Thiamin diphosphate + ADP <=> Thiamin triphosphate + AMP (R11319, EC 2.7.4.3). Catalysed by adenylate kinase: K7T73_00775.
* Inositol 1-phosphate <=> myo-Inositol. Inositol 1-phosphate + H2O <=> myo-Inositol + Orthophosphate (R01185, EC 3.1.3.25). Catalysed by myo-inositol-1(or 4)-monophosphatase: K7T73_05525.
* Links Menaquinol and Menaquinone. 2 Menaquinol + Oxygen + n H+ <=> 2 Menaquinone + 2 H2O + n H+ (R09492, EC 7.1.1.5). Catalysed by cytochrome aa3-600 menaquinol oxidase subunit II: qoxA (K7T73_08270); cytochrome aa3-600 menaquinol oxidase subunit I: qoxB (K7T73_08275); cytochrome aa3-600 menaquinol oxidase subunit III: qoxC (K7T73_08280); cytochrome aa3-600 menaquinol oxidase subunit IV: qoxD (K7T73_08285).
* Menaquinone <=> Menaquinol. Menaquinone + H+ + NADH <=> Menaquinol + NAD+ (R02964, EC 1.6.5.2). Catalysed by NAD(P)H dehydrogenase (quinone): wrbA (K7T73_01315).
* 2-Polyprenyl-6-methoxy-1,4-benzoquinone <=> 2-Polyprenyl-3-methyl-6-methoxy-1,4-benzoquinone. 2-Polyprenyl-6-methoxy-1,4-benzoquinone + S-Adenosyl-L-methionine <=> 2-Polyprenyl-3-methyl-6-methoxy-1,4-benzoquinone + S-Adenosyl-L-homocysteine (R08774). Catalysed by demethylmenaquinone methyltransferase / 2-methoxy-6-polyprenyl-1,4-benzoquinol methylase: K7T73_11610.
* Links Ubiquinol and Ubiquinone. 2 Ubiquinol + Oxygen + 4 H+ <=> 2 Ubiquinone + 2 H2O + 4 H+ (R11325, EC 7.1.1.7). Catalysed by cytochrome bd ubiquinol oxidase subunit I: K7T73_05435, K7T73_18230, K7T73_19535; cytochrome bd ubiquinol oxidase subunit II: K7T73_05440, K7T73_18225, K7T73_19540.
* meso-2,6-Diaminoheptanedioate <=> UDP-N-acetylmuramoyl-L-alanyl-gamma-D-glutamyl-meso-2,6-diaminopimelate. ATP + UDP-N-acetylmuramoyl-L-alanyl-D-glutamate + meso-2,6-Diaminoheptanedioate <=> ADP + Orthophosphate + UDP-N-acetylmuramoyl-L-alanyl-gamma-D-glutamyl-meso-2,6-diaminopimelate (R02788, EC 6.3.2.13). Catalysed by UDP-N-acetylmuramoyl-L-alanyl-D-glutamate--2,6-diaminopimelate ligase: K7T73_05770.
* UDP-N-acetylmuramoyl-L-alanyl-gamma-D-glutamyl-meso-2,6-diaminopimelate <=> UDP-N-acetylmuramoyl-L-alanyl-D-glutamyl-6-carboxy-L-lysyl-D-alanyl-D-alanine. ATP + UDP-N-acetylmuramoyl-L-alanyl-gamma-D-glutamyl-meso-2,6-diaminopimelate + D-Alanyl-D-alanine <=> ADP + Orthophosphate + UDP-N-acetylmuramoyl-L-alanyl-D-glutamyl-6-carboxy-L-lysyl-D-alanyl-D-alanine (R04617, EC 6.3.2.10). Catalysed by UDP-N-acetylmuramoyl-tripeptide--D-alanyl-D-alanine ligase: K7T73_01735.
* UDP-N-acetylmuramoyl-L-alanyl-D-glutamyl-6-carboxy-L-lysyl-D-alanyl-D-alanine <=> Undecaprenyl-diphospho-N-acetylmuramoyl-L-alanyl-D-glutamyl-meso-2,6-diaminopimeloyl-D-alanyl-D-alanine. UDP-N-acetylmuramoyl-L-alanyl-D-glutamyl-6-carboxy-L-lysyl-D-alanyl-D-alanine + di-trans,poly-cis-Undecaprenyl phosphate <=> UMP + Undecaprenyl-diphospho-N-acetylmuramoyl-L-alanyl-D-glutamyl-meso-2,6-diaminopimeloyl-D-alanyl-D-alanine (R05630, EC 2.7.8.13). Catalysed by phospho-N-acetylmuramoyl-pentapeptide-transferase: mraY (K7T73_05775).
* Undecaprenyl-diphospho-N-acetylmuramoyl-L-alanyl-D-glutamyl-meso-2,6-diaminopimeloyl-D-alanyl-D-alanine <=> Undecaprenyl-diphospho-N-acetylmuramoyl-(N-acetylglucosamine)-L-alanyl-D-glutamyl-meso-2,6-diaminopimeloyl-D-alanyl-D-alanine. Undecaprenyl-diphospho-N-acetylmuramoyl-L-alanyl-D-glutamyl-meso-2,6-diaminopimeloyl-D-alanyl-D-alanine + UDP-N-acetyl-alpha-D-glucosamine <=> Undecaprenyl-diphospho-N-acetylmuramoyl-(N-acetylglucosamine)-L-alanyl-D-glutamyl-meso-2,6-diaminopimeloyl-D-alanyl-D-alanine + UDP (R05032, EC 2.4.1.227). Catalysed by UDP-N-acetylglucosamine--N-acetylmuramyl-(pentapeptide) pyrophosphoryl-undecaprenol N-acetylglucosamine transferase: murG (K7T73_05790).
* D-Glucuronolactone <=> D-Glucarate. D-Glucuronolactone + NAD+ + 2 H2O <=> D-Glucarate + NADH + H+ (R02957, EC 1.2.1.3). Catalysed by aldehyde dehydrogenase (NAD+): K7T73_07535, K7T73_17840, K7T73_21160, K7T73_21280.
* 2,5-Dioxopentanoate <=> 2-Oxoglutarate. 2,5-Dioxopentanoate + NAD+ + H2O <=> 2-Oxoglutarate + NADH + H+ (R11768, EC 1.2.1.-). Catalysed by alpha-ketoglutaric semialdehyde dehydrogenase: K7T73_01580, K7T73_04685.
* O-Succinyl-L-homoserine <=> 2-Oxobutanoate. O-Succinyl-L-homoserine + H2O <=> 2-Oxobutanoate + Succinate + Ammonia (R00999, EC 2.5.1.48). Catalysed by cystathionine gamma-synthase: K7T73_05245.
* O-Succinyl-L-homoserine <=> L-Homocysteine. O-Succinyl-L-homoserine + Hydrogen sulfide <=> L-Homocysteine + Succinate (R01288, EC 2.5.1.48). Catalysed by cystathionine gamma-synthase: K7T73_05245.
* Indole-3-acetaldehyde <=> Indole-3-acetate. Indole-3-acetaldehyde + NAD+ + H2O <=> Indole-3-acetate + NADH + H+ (R02678, EC 1.2.1.3). Catalysed by aldehyde dehydrogenase (NAD+): K7T73_07535, K7T73_17840, K7T73_21160, K7T73_21280.
* Phenylacetyl-CoA <=> Phenylacetic acid. Phenylacetyl-CoA + H2O <=> Phenylacetic acid + CoA (R09840, EC 3.1.2.-). Catalysed by acyl-CoA thioesterase: K7T73_17895.
* L-Formylkynurenine <=> Formylanthranilate. L-Formylkynurenine + H2O <=> Formylanthranilate + L-Alanine (R03936, EC 3.7.1.3). Catalysed by kynureninase: kynU.
* Formylanthranilate <=> Anthranilate. Formylanthranilate + H2O <=> Formate + Anthranilate (R00988, EC 3.5.1.9). Catalysed by arylformamidase: kynB.
* Anthranilate <=> L-Kynurenine. L-Kynurenine + H2O <=> Anthranilate + L-Alanine (R00987, EC 3.7.1.3). Catalysed by kynureninase: kynU.
* 3-Hydroxyanthranilate <=> Cinnavalininate. 2 3-Hydroxyanthranilate + 4 Oxygen <=> Cinnavalininate + 2 Superoxide + 2 Hydrogen peroxide + 2 H+ (R02670, EC 1.11.1.6). Catalysed by catalase: K7T73_19335, katA (K7T73_19425).
* Nicotinate D-ribonucleotide <=> Nicotinate. Nicotinate D-ribonucleotide + Diphosphate + ADP + Orthophosphate <=> Nicotinate + 5-Phospho-alpha-D-ribose 1-diphosphate + ATP + H2O + H+ (R01724, EC 6.3.4.21). Catalysed by nicotinate phosphoribosyltransferase: K7T73_02205, K7T73_05055.
* Nicotinate D-ribonucleoside <=> Nicotinate. Nicotinate D-ribonucleoside + Orthophosphate <=> Nicotinate + alpha-D-Ribose 1-phosphate + H+ (R02295, EC 2.4.2.1). Catalysed by purine-nucleoside phosphorylase: K7T73_11890; purine-nucleoside phosphorylase: deoD.
* NAD+ <=> NADP+. ATP + NAD+ <=> ADP + NADP+ (R00104, EC 2.7.1.23). Catalysed by NAD+ kinase: K7T73_04165, K7T73_14845.
* dGDP <=> dGTP. dGTP + Pyruvate <=> dGDP + Phosphoenolpyruvate (R01858, EC 2.7.1.40). Catalysed by pyruvate kinase: K7T73_14295, pyk.
* dGDP <=> dGMP. ATP + dGMP <=> ADP + dGDP (R02090, EC 2.7.4.8). Catalysed by guanylate kinase: gmk.
* dCDP <=> dCMP. ATP + dCMP <=> ADP + dCDP (R01665, EC 2.7.4.25). Catalysed by CMP/dCMP kinase: cmk.
* 4-Methyl-2-oxopentanoate <=> L-Leucine. L-Leucine + H2O + NAD+ <=> 4-Methyl-2-oxopentanoate + Ammonia + NADH + H+ (R01088, EC 1.4.1.9). Catalysed by leucine dehydrogenase: bcd.
* Links Enzyme N6-(lipoyl)lysine + 4-Methyl-2-oxopentanoate and [Dihydrolipoyllysine-residue (2-methylpropanoyl)transferase] S-(3-methylbutanoyl)dihydrolipoyllysine. 4-Methyl-2-oxopentanoate + Enzyme N6-(lipoyl)lysine <=> [Dihydrolipoyllysine-residue (2-methylpropanoyl)transferase] S-(3-methylbutanoyl)dihydrolipoyllysine + CO2 (R01702, EC 1.2.4.4). Catalysed by 2-oxoisovalerate dehydrogenase E1 component subunit alpha: K7T73_12075, pdhA; 2-oxoisovalerate dehydrogenase E1 component subunit beta: K7T73_12070, K7T73_17300, K7T73_17785.
* L-Alanine <=> Pyruvate. L-Alanine + NAD+ + H2O <=> Pyruvate + Ammonia + NADH + H+ (R00396, EC 1.4.1.1). Catalysed by alanine dehydrogenase: ald (K7T73_07250).
* L-Alanine <=> D-Alanine (R00401, EC 5.1.1.1). Catalysed by alanine racemase: alr (K7T73_01775).
* Formate <=> CO2. Formate + NAD+ <=> H+ + CO2 + NADH (R00519, EC 1.17.1.9). Catalysed by formate dehydrogenase major subunit: fdhF (K7T73_04490), fdhF (K7T73_04610), fdhF (K7T73_16610).
* N(omega)-Hydroxyarginine <=> Nitric oxide. 2 N(omega)-Hydroxyarginine + Reduced flavodoxin + 2 Oxygen <=> 2 L-Citrulline + 2 Nitric oxide + Oxidized flavodoxin + 2 H2O (R11713, EC 1.14.14.47). Catalysed by nitric-oxide synthase, bacterial: K7T73_03130.
* D-Arginine <=> 5-Guanidino-2-oxopentanoate. D-Arginine + 2-Oxo acid <=> 5-Guanidino-2-oxopentanoate + D-Amino acid (R02924, EC 2.6.1.21). Catalysed by D-alanine transaminase: dat.
* L-Arginine <=> N(omega)-Hydroxyarginine. 2 L-Arginine + 2 Reduced flavodoxin + 2 Oxygen <=> 2 N(omega)-Hydroxyarginine + 2 Oxidized flavodoxin + 2 H2O (R11712, EC 1.14.14.47). Catalysed by nitric-oxide synthase, bacterial: K7T73_03130.
* L-Citrulline <=> L-Arginine. 2 L-Arginine + 3 Reduced flavodoxin + 4 Oxygen <=> 2 L-Citrulline + 2 Nitric oxide + 3 Oxidized flavodoxin + 4 H2O (R11711, EC 1.14.14.47). Catalysed by nitric-oxide synthase, bacterial: K7T73_03130.
* Indole <=> L-Tryptophan. L-Serine + Indole <=> L-Tryptophan + H2O (R00674, EC 4.2.1.20). Catalysed by tryptophan synthase alpha chain: trpA; tryptophan synthase beta chain: trpB.
* Pyridoxamine phosphate <=> Pyridoxamine. ATP + Pyridoxamine <=> ADP + Pyridoxamine phosphate (R02493, EC 2.7.1.35). Catalysed by pyridoxine kinase: thiD, pdxK.
* O-Phospho-L-serine <=> L-Cysteine. O-Phospho-L-serine + Hydrogen sulfide <=> L-Cysteine + Orthophosphate (R07274, EC 2.5.1.47). Catalysed by cysteine synthase: cysK.
* Thiamine <=> 5-(2-Hydroxyethyl)-4-methylthiazole + 4-Amino-5-hydroxymethyl-2-methylpyrimidine. Thiamine + H2O <=> 4-Amino-5-hydroxymethyl-2-methylpyrimidine + 5-(2-Hydroxyethyl)-4-methylthiazole + H+ (R02133, EC 3.5.99.2). Catalysed by thiaminase (transcriptional activator TenA): tenA (K7T73_05125).
* N-Formyl-4-amino-5-aminomethyl-2-methylpyrimidine <=> 4-Amino-5-aminomethyl-2-methylpyrimidine. N-Formyl-4-amino-5-aminomethyl-2-methylpyrimidine + H2O <=> 4-Amino-5-aminomethyl-2-methylpyrimidine + Formate (R11313, EC 3.5.1.-). Catalysed by formylaminopyrimidine deformylase: K7T73_05120.
* 4-Amino-5-aminomethyl-2-methylpyrimidine <=> 4-Amino-5-hydroxymethyl-2-methylpyrimidine. 4-Amino-5-aminomethyl-2-methylpyrimidine + H2O <=> 4-Amino-5-hydroxymethyl-2-methylpyrimidine + Ammonia (R09993, EC 3.5.99.2). Catalysed by thiaminase (transcriptional activator TenA): tenA.
* Tryptamine <=> Indole-3-acetaldehyde. Tryptamine + H2O + Oxygen <=> Indole-3-acetaldehyde + Ammonia + Hydrogen peroxide (R02173, EC 1.4.3.4). Catalysed by monoamine oxidase: K7T73_10520.
* Thymine <=> Thymidine. Thymidine + Orthophosphate <=> Thymine + 2-Deoxy-D-ribose 1-phosphate (R01570, EC 2.4.2.2). Catalysed by pyrimidine-nucleoside phosphorylase: K7T73_11885.
* Thymidine <=> dTMP. ATP + Thymidine <=> ADP + dTMP (R01567, EC 2.7.1.21). Catalysed by thymidine kinase: K7T73_18835.
* dTTP <=> dTMP. dTTP + H2O <=> dTMP + Diphosphate (R11323, EC 3.6.1.-). Catalysed by nucleoside triphosphate pyrophosphatase: K7T73_14060.
* 7,8-Diaminononanoate <=> 8-Amino-7-(carboxyamino)nonanoate. 7,8-Diaminononanoate + CO2 <=> 8-Amino-7-(carboxyamino)nonanoate (R12933, EC 6.3.3.3). Catalysed by dethiobiotin synthetase: bioD.
* 3-Hydroxypimeloyl-CoA <=> 3-Oxopimeloyl-CoA. 3-Hydroxypimeloyl-CoA + NAD+ <=> 3-Oxopimeloyl-CoA + NADH + H+ (R05305, EC 1.1.1.35). Catalysed by 3-hydroxyacyl-CoA dehydrogenase: K7T73_16220.
* 3-Oxopimeloyl-CoA <=> Glutaryl-CoA. 3-Oxopimeloyl-CoA + CoA <=> Glutaryl-CoA + Acetyl-CoA (R05586, EC 2.3.1.16). Catalysed by acetyl-CoA acyltransferase: K7T73_07780, K7T73_16215.
* Biotin <=> Biotinyl-5'-AMP. ATP + Biotin <=> Diphosphate + Biotinyl-5'-AMP (R01074, EC 6.3.4.15). Catalysed by BirA family transcriptional regulator, biotin operon repressor / biotin---[acetyl-CoA-carboxylase] ligase: K7T73_11480.
* Biotinyl-5'-AMP <=> Holo-[carboxylase]. Biotinyl-5'-AMP + Apo-[carboxylase] <=> AMP + Holo-[carboxylase] (R05145, EC 6.3.4.15). Catalysed by BirA family transcriptional regulator, biotin operon repressor / biotin---[acetyl-CoA-carboxylase] ligase: K7T73_11480.
* Urea <=> Urea-1-carboxylate. ATP + Urea + HCO3- <=> ADP + Orthophosphate + Urea-1-carboxylate (R00774, EC 6.3.4.6). Catalysed by urea/guanidine carboxylase: K7T73_17995, K7T73_19345, K7T73_19415.
* HCO3- <=> CO2. HCO3- + H+ <=> CO2 + H2O (R10092, EC 4.2.1.1). Catalysed by carbonic anhydrase: K7T73_03055.
* Tetrahydrobiopterin <=> 7,8-Dihydrobiopterin. Tetrahydrobiopterin + NADP+ <=> 7,8-Dihydrobiopterin + NADPH + H+ (R11765, EC 1.5.1.3). Catalysed by dihydrofolate reductase: K7T73_11240.
* Tyramine <=> 4-Hydroxyphenylacetaldehyde. Tyramine + H2O + Oxygen <=> 4-Hydroxyphenylacetaldehyde + Ammonia + Hydrogen peroxide (R02382, EC 1.4.3.4). Catalysed by monoamine oxidase: K7T73_10520.
* Reduced FMN <=> FMN. Reduced FMN + NADP+ <=> FMN + NADPH + H+ (R05706, EC 1.5.1.38). Catalysed by FMN reductase (NADPH): nfsA (K7T73_14085).
* Methylamine <=> Formaldehyde. Methylamine + H2O + 2 Amicyanin <=> Formaldehyde + Ammonia + 2 Reduced amicyanin + 2 H+ (R00606, EC 1.4.9.1). Catalysed by quinohemoprotein amine dehydrogenase: peaA (K7T73_07500).
* S-(Hydroxymethyl)glutathione <=> S-Formylglutathione. S-(Hydroxymethyl)glutathione + NAD+ <=> S-Formylglutathione + NADH + H+ (R06983, EC 1.1.1.284). Catalysed by S-(hydroxymethyl)glutathione dehydrogenase / alcohol dehydrogenase: K7T73_03605.
* Molybdoenzyme molybdenum cofactor <=> Guanylyl molybdenum cofactor. Molybdoenzyme molybdenum cofactor + GTP <=> Guanylyl molybdenum cofactor + Diphosphate (R11581, EC 2.7.7.77). Catalysed by molybdenum cofactor guanylyltransferase: K7T73_08875.
* Molybdoenzyme molybdenum cofactor <=> Cytidylyl molybdenum cofactor. Molybdoenzyme molybdenum cofactor + CTP <=> Cytidylyl molybdenum cofactor + Diphosphate (R11582, EC 2.7.7.76). Catalysed by molybdenum cofactor cytidylyltransferase: K7T73_19355.
* Dopamine <=> 3,4-Dihydroxyphenylacetaldehyde. Dopamine + H2O + Oxygen <=> 3,4-Dihydroxyphenylacetaldehyde + Ammonia + Hydrogen peroxide (R04300, EC 1.4.3.4). Catalysed by monoamine oxidase: K7T73_10520.
* 3-Methoxytyramine <=> 3-Methoxy-4-hydroxyphenylacetaldehyde. 3-Methoxytyramine + H2O + Oxygen <=> 3-Methoxy-4-hydroxyphenylacetaldehyde + Hydrogen peroxide + Ammonia (R04890, EC 1.4.3.4). Catalysed by monoamine oxidase: K7T73_10520.
* 5-Oxoproline <=> L-Glutamate. ATP + 5-Oxoproline + 2 H2O <=> ADP + Orthophosphate + L-Glutamate (R00251, EC 3.5.2.9). Catalysed by 5-oxoprolinase (ATP-hydrolysing) subunit A: K7T73_19395, K7T73_20865.
* Propanoate <=> Propanoyl-CoA. ATP + Propanoate + CoA <=> AMP + Diphosphate + Propanoyl-CoA (R00925, EC 6.2.1.1). Catalysed by acetyl-CoA synthetase: K7T73_14855, acsA.
* Propanoate <=> Propanoyl phosphate. ATP + Propanoate <=> ADP + Propanoyl phosphate (R01353, EC 2.7.2.1). Catalysed by acetate kinase: K7T73_14810.
* D-Tagatose 6-phosphate <=> D-Tagatose 1,6-bisphosphate. D-Tagatose 6-phosphate + ATP <=> D-Tagatose 1,6-bisphosphate + ADP (R03236, EC 2.7.1.11). Catalysed by 6-phosphofructokinase 1: pfkA.
* D-Tagatose 6-phosphate <=> D-Tagatose 1,6-bisphosphate. CTP + D-Tagatose 6-phosphate <=> CDP + D-Tagatose 1,6-bisphosphate (R03237, EC 2.7.1.11). Catalysed by 6-phosphofructokinase 1: pfkA.
* D-Tagatose 6-phosphate <=> D-Tagatose 1,6-bisphosphate. UTP + D-Tagatose 6-phosphate <=> UDP + D-Tagatose 1,6-bisphosphate (R03238, EC 2.7.1.11). Catalysed by 6-phosphofructokinase 1: pfkA.
* D-Tagatose 6-phosphate <=> D-Tagatose 1,6-bisphosphate. ITP + D-Tagatose 6-phosphate <=> IDP + D-Tagatose 1,6-bisphosphate (R03239, EC 2.7.1.11). Catalysed by 6-phosphofructokinase 1: pfkA.
* myo-Inositol 4-phosphate <=> myo-Inositol. myo-Inositol 4-phosphate + H2O <=> myo-Inositol + Orthophosphate (R01186, EC 3.1.3.25). Catalysed by myo-inositol-1(or 4)-monophosphatase: K7T73_05525.
* Glycerone <=> Glycerol. Glycerol + NAD+ <=> Glycerone + NADH + H+ (R01034, EC 1.1.1.6). Catalysed by glycerol dehydrogenase: K7T73_21350.
* N-Carbamoylputrescine <=> Putrescine. N-Carbamoylputrescine + H2O <=> Putrescine + CO2 + Ammonia (R01152, EC 3.5.1.53). Catalysed by N-carbamoylputrescine amidase: K7T73_19180.
* 4-Aminobutyraldehyde <=> 4-Aminobutanoate. 4-Aminobutyraldehyde + NADP+ + H2O <=> 4-Aminobutanoate + NADPH + H+ (R01986, EC 1.2.1.3). Catalysed by aldehyde dehydrogenase (NAD+): K7T73_07535, K7T73_17840, K7T73_21160, K7T73_21280.
* 4-Aminobutyraldehyde <=> 4-Aminobutanoate. 4-Aminobutyraldehyde + NAD+ + H2O <=> 4-Aminobutanoate + NADH + H+ (R02549, EC 1.2.1.3). Catalysed by aldehyde dehydrogenase (NAD+): K7T73_07535, K7T73_17840, K7T73_21160, K7T73_21280.
* Putrescine <=> N-Acetylputrescine. Acetyl-CoA + Putrescine <=> CoA + N-Acetylputrescine (R01154, EC 2.3.1.57). Catalysed by diamine N-acetyltransferase: K7T73_04470, K7T73_09475.
* Putrescine <=> 4-Aminobutyraldehyde. Putrescine + 2-Oxoglutarate <=> 4-Aminobutyraldehyde + L-Glutamate (R01155, EC 2.6.1.82). Catalysed by putrescine aminotransferase: K7T73_01505, K7T73_02155.
* Putrescine <=> 4-Aminobutyraldehyde. Putrescine + Pyruvate <=> 4-Aminobutyraldehyde + L-Alanine (R08714, EC 2.6.1.113). Catalysed by putrescine---pyruvate transaminase: K7T73_04680, K7T73_11995.
* 5-Hydroxy-N-formylkynurenine <=> 5-Hydroxykynurenine. 5-Hydroxy-N-formylkynurenine + H2O <=> 5-Hydroxykynurenine + Formate (R04911, EC 3.5.1.9). Catalysed by arylformamidase: kynB.
* L-Noradrenaline <=> 3,4-Dihydroxymandelaldehyde. L-Noradrenaline + H2O + Oxygen <=> 3,4-Dihydroxymandelaldehyde + Ammonia + Hydrogen peroxide (R02532, EC 1.4.3.4). Catalysed by monoamine oxidase: K7T73_10520.
* 3,4-Dihydroxymandelaldehyde <=> L-Adrenaline. L-Adrenaline + H2O + Oxygen <=> 3,4-Dihydroxymandelaldehyde + Methylamine + Hydrogen peroxide (R02919, EC 1.4.3.4). Catalysed by monoamine oxidase: K7T73_10520.
* L-Metanephrine <=> 3-Methoxy-4-hydroxyphenylglycolaldehyde. L-Metanephrine + H2O + Oxygen <=> 3-Methoxy-4-hydroxyphenylglycolaldehyde + Hydrogen peroxide + Methylamine (R04894, EC 1.4.3.4). Catalysed by monoamine oxidase: K7T73_10520.
* 3,4-Dihydroxymandelaldehyde <=> 3,4-Dihydroxyphenylethyleneglycol. 3,4-Dihydroxyphenylethyleneglycol + NAD+ <=> 3,4-Dihydroxymandelaldehyde + NADH + H+ (R04880, EC 1.1.1.1). Catalysed by S-(hydroxymethyl)glutathione dehydrogenase / alcohol dehydrogenase: K7T73_03605; alcohol dehydrogenase, propanol-preferring: adhP.
* L-Normetanephrine <=> 3-Methoxy-4-hydroxyphenylglycolaldehyde. L-Normetanephrine + H2O + Oxygen <=> 3-Methoxy-4-hydroxyphenylglycolaldehyde + Ammonia + Hydrogen peroxide (R04893, EC 1.4.3.4). Catalysed by monoamine oxidase: K7T73_10520.
* N-Methylhydantoin <=> N-Carbamoylsarcosine. ATP + N-Methylhydantoin + 2 H2O <=> ADP + Orthophosphate + N-Carbamoylsarcosine (R03187, EC 3.5.2.14). Catalysed by N-methylhydantoinase A: K7T73_09565, K7T73_17985; N-methylhydantoinase B: K7T73_09560, K7T73_17980.
* L-Glutamate 5-semialdehyde <=> L-Glutamate. L-Glutamate 5-semialdehyde + NAD+ + H2O <=> L-Glutamate + NADH + H+ (R00245, EC 1.2.1.88). Catalysed by 1-pyrroline-5-carboxylate dehydrogenase: pruA.
* 3'-Phosphoadenylyl sulfate <=> Adenylyl sulfate. 3'-Phosphoadenylyl sulfate + H2O <=> Adenylyl sulfate + Orthophosphate (R00508, EC 3.1.3.7). Catalysed by bifunctional oligoribonuclease and PAP phosphatase NrnA: K7T73_14745.
* sn-Glycerol 3-phosphate <=> Glycerone phosphate. sn-Glycerol 3-phosphate + NAD+ <=> Glycerone phosphate + NADH + H+ (R00842, EC 1.1.1.94). Catalysed by glycerol-3-phosphate dehydrogenase (NAD(P)+): K7T73_11650.
* sn-Glycerol 3-phosphate <=> Glycerone phosphate. sn-Glycerol 3-phosphate + NADP+ <=> Glycerone phosphate + NADPH + H+ (R00844, EC 1.1.1.94). Catalysed by glycerol-3-phosphate dehydrogenase (NAD(P)+): K7T73_11650.
* sn-Glycerol 3-phosphate <=> Glycerol. ATP + Glycerol <=> ADP + sn-Glycerol 3-phosphate (R00847, EC 2.7.1.30). Catalysed by glycerol kinase: glpK (K7T73_06670).
* sn-Glycerol 3-phosphate <=> Glycerone phosphate. sn-Glycerol 3-phosphate + FAD <=> Glycerone phosphate + FADH2 (R00848, EC 1.1.5.3). Catalysed by glycerol-3-phosphate dehydrogenase: K7T73_06675.
* sn-Glycerol 3-phosphate <=> 1-Acyl-sn-glycerol 3-phosphate. Acyl phosphate + sn-Glycerol 3-phosphate <=> 1-Acyl-sn-glycerol 3-phosphate + Orthophosphate (R12241, EC 2.3.1.275). Catalysed by acyl phosphate:glycerol-3-phosphate acyltransferase: plsY (K7T73_07410).
* 1,2-Diacyl-sn-glycerol <=> Phosphatidate. ATP + 1,2-Diacyl-sn-glycerol <=> ADP + Phosphatidate (R02240, EC 2.7.1.107). Catalysed by diacylglycerol kinase (ATP): K7T73_02440.
* Diglucosyldiacylglycerol <=> Glycerophosphoglycoglycerolipid. Phosphatidylglycerol + Diglucosyldiacylglycerol <=> 1,2-Diacyl-sn-glycerol + Glycerophosphoglycoglycerolipid (R05081, EC 2.7.8.20). Catalysed by lipoteichoic acid synthase: K7T73_02195, K7T73_13195, K7T73_19930.
* alpha-Kojibiosyldiacylglycerol <=> Glycerophosphoglycoglycerolipid. Phosphatidylglycerol + alpha-Kojibiosyldiacylglycerol <=> 1,2-Diacyl-sn-glycerol + Glycerophosphoglycoglycerolipid (R10849, EC 2.7.8.20). Catalysed by lipoteichoic acid synthase: K7T73_02195, K7T73_13195, K7T73_19930.

Name of this pathway: Metabolic pathways - Pseudobacillus badius
KEGG pathway bbad01100
